One subsystem of recon2 (opencobra/cobratoolbox), a genome-scale metabolic model of an organism or community that the file does not name: 35 reactions and 28 genes.

1. Cytosine deaminase, EC 3.5.4.1
   cytosine + H2O + H+ -> ammonium + uracil  (cytosol)

2. dihydrouracil dehydrogenase (NADP), EC 1.3.1.2
   5,6-dihydrouracil + NADP(3-) <-> H+ + NADPH(4-) + uracil  (cytosol)
   Genes: HGNC:3012

3. dihydrothymin dehydrogenase (NADP), EC 1.3.1.2
   5,6-dihydrothymine + NADP(3-) <-> H+ + NADPH(4-) + thymine  (cytosol)
   Genes: HGNC:3012

4. thymidine phosphorylase, EC 2.4.2.2, 2.4.2.4
   phosphate + thymidine <-> 2-deoxy-D-ribofuranose 1-phosphate(2-) + thymine  (cytosol)
   Genes: HGNC:3148

5. 2-deoxy-D-ribose 1-phosphate phosphorylase
   2-deoxy-D-ribofuranose 1-phosphate(2-) + H2O -> 2-deoxy-D-ribose + phosphate  (cytosol)

6. 5,6-Dihydrothymine:NAD+ oxidoreductase Pyrimidine metabolism EC:1.3.1.1
   H+ + NADH(2-) + thymine -> 5,6-dihydrothymine + NAD(1-)  (cytosol)

7. dihydropyrimidinase (dihydrothymine), EC 3.5.2.2
   5,6-dihydrothymine + H2O -> 3-ureidoisobutyric acid + H+  (cytosol)
   Genes: HGNC:3013

8. beta-ureidopropionase (D-3-amino-isobutanoate forming)
   3-ureidoisobutyric acid + H2O + 2 H+ -> (R)-3-aminoisobutyric acid + CO2 + ammonium  (cytosol)
   Genes: HGNC:16297

9. 5,6-Dihydrouracil:NAD+ oxidoreductase Pyrimidine metabolism EC:1.3.1.1
   5,6-dihydrouracil + NAD(1-) -> H+ + NADH(2-) + uracil  (cytosol)

10. pyrimidine-nucleoside phosphorylase (uracil), EC 2.4.2.2, 2.4.2.3
   phosphate + uridine <-> alpha-D-ribose 1-phosphate(2-) + uracil  (cytosol)
   Genes: HGNC:12576 or HGNC:23061

11. D-3-Amino-isobutanoate:pyruvate aminotransferase, mitochondrial, EC 2.6.1.40
   (R)-3-aminoisobutyric acid + pyruvate <-> 2-methyl-3-oxopropanoate + L-alanine  (mitochondrion)
   Genes: HGNC:14412

12. (R)-3-Amino-2-methylpropanoate:2-oxoglutarate aminotransferase EC:2.6.1.22
   (R)-3-aminoisobutyric acid + 2-oxoglutarate(2-) <-> 2-methyl-3-oxopropanoate + L-glutamate(1-)  (mitochondrion)
   Genes: HGNC:23

13. dihydropyrimidinase (5,6-dihydrouracil), EC 3.5.2.2
   5,6-dihydrouracil + H2O -> N-carbamoyl-beta-alaninate + H+  (cytosol)
   Genes: HGNC:3013 or HGNC:3014 or HGNC:3015

14. b-ureidopropionase, EC 3.5.1.6
   N-carbamoyl-beta-alaninate + H2O + 2 H+ -> beta-alanine + CO2 + ammonium  (cytosol)
   Genes: HGNC:16297

15. 5-nucleotidase (UMP), EC 3.1.3.5
   H2O + UMP(2-) -> phosphate + uridine  (cytosol)
   Genes: HGNC:17820

16. 5-nucleotidase (UMP), lysosome, EC 3.1.3.5
   H2O + UMP(2-) -> phosphate + uridine  (lysosome)
   Genes: HGNC:123 or HGNC:124 or HGNC:125 or HGNC:29609

17. 5-nucleotidase (dCMP), lysosomal, EC 3.1.3.5, 3.1.3.89
   dCMP(2-) + H2O -> 2'-deoxycytidine + phosphate  (lysosome)
   Genes: HGNC:123 or HGNC:124 or HGNC:125 or HGNC:29609

18. 5-nucleotidase (CMP), EC 3.1.3.5, 3.1.3.91
   CMP(2-) + H2O -> cytidine + phosphate  (cytosol)
   Genes: HGNC:17144 or HGNC:17818 or HGNC:17820 or HGNC:8021 or HGNC:8022

19. cytidine deaminase, EC 3.5.4.5
   cytidine + H2O + H+ -> ammonium + uridine  (cytosol)
   Genes: HGNC:1712 or HGNC:13203

20. 5-nucleotidase (CMP), lysosome, EC 3.1.3.5, 3.1.3.91
   CMP(2-) + H2O -> cytidine + phosphate  (lysosome)
   Genes: HGNC:123 or HGNC:124 or HGNC:125 or HGNC:29609

21. 5-nucleotidase (dTMP), EC 3.1.3.35, 3.1.3.5, 3.1.3.89
   dTMP(2-) + H2O -> phosphate + thymidine  (cytosol)
   Genes: HGNC:17144 or HGNC:17818 or HGNC:17820 or HGNC:8021 or HGNC:8022

22. 5-nucleotidase (dTMP), lysosomal, EC 3.1.3.35, 3.1.3.5, 3.1.3.89
   dTMP(2-) + H2O -> phosphate + thymidine  (lysosome)
   Genes: HGNC:123 or HGNC:124 or HGNC:125 or HGNC:29609

23. CTP diphosphohydrolase Pyrimidine metabolism EC:3.6.1.5, EC 3.6.1.15
   CTP(4-) + H2O <-> CDP(3-) + H+ + phosphate  (extracellular space)
   Genes: HGNC:24860 or HGNC:3363 or HGNC:3365

24. CDP diphosphohydrolase Pyrimidine metabolism EC:3.6.1.5, EC 3.6.1.6
   CDP(3-) + H2O <-> CMP(2-) + H+ + phosphate  (extracellular space)
   Genes: HGNC:24860 or HGNC:3363 or HGNC:3365

25. Uridine triphosphate pyrophosphohydrolase Pyrimidine metabolism EC:3.6.1.19, EC 3.6.1.8, 3.6.1.9
   H2O + UTP(4-) -> H+ + diphosphate(3-) + UMP(2-)  (extracellular space)
   Genes: HGNC:6176

26. 2-Deoxyguanosine 5-triphosphate pyrophosphohydrolase Purine metabolism EC:3.6.1.19, EC 3.6.1.-, 3.6.1.9
   dGTP + H2O <-> dGMP(2-) + H+ + diphosphate(3-)  (extracellular space)
   Genes: HGNC:6176

27. 5,6-Dihydrothymine:NAD+ oxidoreductase Pyrimidine metabolism EC:1.3.1.1
   H+ + NADH(2-) + thymine -> 5,6-dihydrothymine + NAD(1-)  (mitochondrion)

28. dTTP nucleotidohydrolase Pyrimidine metabolism EC:3.6.1.39, EC 3.6.1.5
   dTTP(4-) + H2O <-> dTDP(3-) + H+ + phosphate  (extracellular space)
   Genes: HGNC:24860 or HGNC:3363 or HGNC:3365

29. dTDP diphosphohydrolase Pyrimidine metabolism EC:3.6.1.5
   dTDP(3-) + H2O <-> dTMP(2-) + H+ + phosphate  (extracellular space)
   Genes: HGNC:24860 or HGNC:3363 or HGNC:3365

30. dUTP diphosphatase, EC 3.6.1.-, 3.6.1.23, 3.6.1.9
   dUTP + H2O -> dUMP(2-) + H+ + diphosphate(3-)  (cytosol)

31. 5-nucleotidase (dUMP), EC 3.1.3.5, 3.1.3.89
   dUMP(2-) + H2O -> 2'-deoxyuridine + phosphate  (cytosol)
   Genes: HGNC:17144 or HGNC:17820

32. dCMP deaminase, EC 3.5.4.12
   dCMP(2-) + H2O + H+ -> dUMP(2-) + ammonium  (cytosol)
   Genes: HGNC:2710

33. deoxycytidine deaminase, EC 3.5.4.5
   2'-deoxycytidine + H2O + H+ -> 2'-deoxyuridine + ammonium  (cytosol)
   Genes: HGNC:1712 or HGNC:13203

34. 5-nucleotidase (dCMP), EC 3.1.3.5, 3.1.3.89
   dCMP(2-) + H2O -> 2'-deoxycytidine + phosphate  (cytosol)
   Genes: HGNC:17144 or HGNC:17818 or HGNC:17820 or HGNC:4678 or HGNC:8021

35. ATP:deoxycitidine 5-phosphotransferase Pyrimidine metabolism EC:2.7.1.74
   ATP(4-) + 2'-deoxycytidine -> ADP(3-) + dCMP(2-) + H+  (cytosol)
   Genes: HGNC:2704

Subsystem: Pyrimidine catabolism